JX_bin_10_pep (JianfengLiu1/Biohydrogen_GEMs_iMeta): Intracellular demand
Organism: an organism or community that the file does not name
1 reaction.
The model file names no subsystems; reactions are grouped by the subsystem or pathway that their identifiers have in BiGG, VMH, KEGG or MetaCyc, so a group may be only a fragment of its pathway.

Boundary reactions, cytosol, leaves the system: 4-Hydroxy-benzyl alcohol.